One subsystem of Lactobacillus reuteri strain 105w (Tjmoutinho/Lactobacillus), a genome-scale metabolic model of Limosilactobacillus reuteri: 3 reactions and 3 genes.
The model file names no subsystems; reactions are grouped by the subsystem or pathway that their identifiers have in BiGG, VMH, KEGG or MetaCyc, so a group may be only a fragment of its pathway.

1. 2-phenylacetamide amidohydrolase, EC 3.5.1.4
   H2O + H+ + 2-Phenylacetamide ⇌ NH3 + PACT  (cytosol)
   Genes: 1598_._339_._peg_._321

2. acetaldehyde:NAD+ oxidoreductase (CoA-acetylating), EC 1.2.1.10
   NAD + CoA + Acetaldehyde ⇌ NADH + Acetyl-CoA + H+  (cytosol)
   Genes: 1598_._339_._peg_._296

3. (S)-3-hydroxyacyl-CoA:NAD+ oxidoreductase, EC 1.1.1.157, 1.1.1.35
   NAD + 4 H+ + (3S)-3-Hydroxyadipyl-CoA ⇌ NADH + 3-Oxoadipyl-CoA  (cytosol)
   Genes: 1598_._339_._peg_._561 or 1598_._339_._peg_._561

Genes: 1598_._339_._peg_._321, 1598_._339_._peg_._296, 1598_._339_._peg_._561

Subsystem: Phenylalanine metabolism